One subsystem of Published model AraGEM, a genome-scale metabolic model of Arabidopsis thaliana: 4 reactions and 2 genes.
The model file names no subsystems; reactions are grouped by the subsystem or pathway that their identifiers have in BiGG, VMH, KEGG or MetaCyc, so a group may be only a fragment of its pathway.

1. L-lactate dehydrogenase, putative
   2-Hydroxybutanoic acid + NAD+ => 2-Oxobutanoate + H+_c + NADH  (cytosol)
   Genes: AT4G17260

2. acetyl-CoA synthetase (acetate-CoA ligase), putative
   ATP_c + Propanoate <=> Propinol adenylate + Pyrophosphate_c  (cytosol)

3. acetyl-CoA synthetase (acetate-CoA ligase), putative
   CoA_c + Propinol adenylate <=> AMP_c + Propanoyl-CoA  (cytosol)

4. acyl-CoA dehydrogenase-related
   Electron-transferring flavoprotein + Propanoyl-CoA <=> Propenoyl-CoA + Reduced electron-transferring flavoprotein  (cytosol)
   Genes: IBR3 [AT3G06810]

Subsystem: Propanoate metabolism